One subsystem of KBase model GCF_000147835.2, a genome-scale metabolic model of Sphingobium chlorophenolicum L-1: 34 reactions and 34 genes.
The model file names no subsystems; reactions are grouped by the subsystem or pathway that their identifiers have in BiGG, VMH, KEGG or MetaCyc, so a group may be only a fragment of its pathway.

reaction | equation | compartment | EC | gene rule | PMID
ATP:CMP phosphotransferase | ATP + CMP + H+ ⇌ ADP + CDP | cytosol | 2.7.4.14, 2.7.4.25 | SPHCH_RS03240 | -
2'-Deoxycytidine diphosphate:oxidized-thioredoxin 2'-oxidoreductase | CDP + trdrd → H2O + dCDP + trdox | cytosol | 1.17.4.1 | SPHCH_RS15865 or SPHCH_RS15855 | -
ATP:dCDP phosphotransferase | ATP + dCDP ⇌ ADP + dCTP | cytosol | 2.7.4.6 | SPHCH_RS07955 | -
dCTP aminohydrolase | H2O + H+ + dCTP → NH3 + dUTP | cytosol | 3.5.4.13 | SPHCH_RS01345 | -
ATP:dUDP phosphotransferase | ATP + dUDP ⇌ ADP + dUTP | cytosol | 2.7.4.6 | SPHCH_RS07955 | -
dUTP nucleotidohydrolase | H2O + dUTP → PPi + 2 H+ + dUMP | cytosol | 3.6.1.19, 3.6.1.23 | SPHCH_RS08035 | -
ATP:deoxyuridine 5'-phosphotransferase | ATP + Deoxyuridine ⇌ ADP + H+ + dUMP | cytosol | 2.7.1.21 | SPHCH_RS06305 | -
2'-Deoxyuridine 5'-monophosphate phosphohydrolase | H2O + dUMP → Phosphate + Deoxyuridine | cytosol | 3.1.3.5 | SPHCH_RS01215 | -
5,10-Methylenetetrahydrofolate:dUMP C-methyltransferase | 5-10-Methylenetetrahydrofolate + dUMP → dTMP + Dihydrofolate | cytosol | 2.1.1.45 | SPHCH_RS06080 | -
ATP:thymidine 5'-phosphotransferase | ATP + Thymidine ⇌ ADP + H+ + dTMP | cytosol | 2.7.1.21 | SPHCH_RS06305 | -
ATP:dTMP phosphotransferase | ATP + H+ + dTMP ⇌ ADP + dTDP | cytosol | 2.7.4.12, 2.7.4.13, 2.7.4.9 | SPHCH_RS03595 | -
ATP:dTDP phosphotransferase | ATP + dTDP ⇌ ADP + TTP | cytosol | 2.7.4.6 | SPHCH_RS07955 | -
ATP:dCMP phosphotransferase | ATP + H+ + dCMP ⇌ ADP + dCDP | cytosol | 2.7.4.14, 2.7.4.25 | SPHCH_RS03240 | -
NADPH:oxidized-thioredoxin oxidoreductase | NADPH + H+ + trdox ⇌ NADP + trdrd | cytosol | 1.6.4.5, 1.8.1.9 | SPHCH_RS12600 and SPHCH_RS06375 and SPHCH_RS12645 and SPHCH_RS18795 | -
2'-Deoxyuridine 5'-diphosphate:oxidized-thioredoxin 2'-oxidoreductase | UDP + trdrd → H2O + dUDP + trdox | cytosol | 1.17.4.1 | SPHCH_RS15865 or SPHCH_RS15855 | -
ATP:CDP phosphotransferase | ATP + CDP ⇌ ADP + CTP | cytosol | 2.7.4.6 | SPHCH_RS07955 | -
UTP:ammonia ligase(ADP-forming) | ATP + NH3 + UTP ⇌ ADP + Phosphate + CTP + 2 H+ | cytosol | 6.3.4.2 | SPHCH_RS06350 | -
CTP aminohydrolase | H2O + CTP + H+ → NH3 + UTP | cytosol | 3.5.4.13 | SPHCH_RS01345 | -
UTP:L-glutamine amido-ligase (ADP-forming) | H2O + ATP + L-Glutamine + UTP → ADP + Phosphate + L-Glutamate + CTP + 2 H+ | cytosol | 6.3.4.2 | SPHCH_RS06350 | -
ATP:UDP phosphotransferase | ATP + UDP ⇌ ADP + UTP | cytosol | 2.7.4.6 | SPHCH_RS07955 | -
N-Carbamoyl-beta-alanine amidohydrolase | H2O + 2 H+ + 3-Ureidopropanoate → CO2 + NH3 + beta-Alanine | cytosol | 3.5.1.6 | SPHCH_RS02280 | -
Orotidine-5'-phosphate:diphosphate phospho-alpha-D-ribosyl-transferase | PRPP + Orotate → PPi + H+ + Orotidylic acid | cytosol | 2.4.2.10 | SPHCH_RS12325 | -
orotidine-5'-phosphate carboxy-lyase (UMP-forming) | H+ + Orotidylic acid → CO2 + UMP | cytosol | 4.1.1.23 | SPHCH_RS01280 | -
ATP:UMP phosphotransferase | ATP + H+ + UMP → ADP + UDP | cytosol | 2.7.4.14, 2.7.4.22, 2.7.4.4 | - | -
(S)-Dihydroorotate amidohydrolase | H2O + S-Dihydroorotate ⇌ H+ + N-Carbamoyl-L-aspartate | cytosol | 3.5.2.3 | SPHCH_RS01440 and SPHCH_RS14895 | -
ITP:cytidine 5'-phosphotransferase | ITP + Cytidine ⇌ CMP + H+ + IDP | cytosol | 2.7.1.48 | SPHCH_RS03240 | -
thymidine:phosphate deoxy-alpha-D-ribosyltransferase | Phosphate + Thymidine ⇌ Thymine + deoxyribose-1-phosphate | cytosol | 2.4.2.2, 2.4.2.4 | SPHCH_RS20755 | -
uracil hydro-lyase (adding D-ribose 5-phosphate;pseudouridine-5'-phosphate-forming) | Uracil + ribose-5-phosphate → H2O + Pseudouridine 5'-phosphate | cytosol | 3.2.-.-, 4.2.1.70 | (SPHCH_RS07775 and SPHCH_RS06300) or (SPHCH_RS05075 and SPHCH_RS03300 and SPHCH_RS06120 and SPHCH_RS01465 and SPHCH_RS07795) | -
P1,P4-bis(5'-uridyl)-tetraphosphate uridylohydrolase | H2O + UppppU → UTP + H+ + UMP | cytosol | 3.6.1.17 | SPHCH_RS08435 | -
hydrogen-carbonate:L-glutamine amido-ligase (ADP-forming, carbamate-phosphorylating) | H2O + 2 ATP + L-Glutamine + H2CO3 → 2 ADP + Phosphate + L-Glutamate + 2 H+ + Carbamoylphosphate | cytosol | 6.3.5.5 | SPHCH_RS10940 and SPHCH_RS02695 and SPHCH_RS02680 | -
Carbamoyl-phosphate:L-aspartate carbamoyltransferase | L-Aspartate + Carbamoylphosphate → Phosphate + H+ + N-Carbamoyl-L-aspartate | cytosol | 2.1.3.2 | SPHCH_RS14890 | -
Deoxycytidine aminohydrolase | H2O + H+ + Deoxycytidine → NH3 + Deoxyuridine | cytosol | 3.5.4.14, 3.5.4.5 | SPHCH_RS01350 | -
Cytidine aminohydrolase | H2O + H+ + Cytidine → NH3 + Uridine | cytosol | 3.5.4.5 | SPHCH_RS01350 | -
3-Ureidoisobutyrate amidohydrolase | H2O + 2 H+ + 3-Ureidoisobutyrate → CO2 + NH3 + 3-Aminoisobutanoate | cytosol | 3.5.1.6 | SPHCH_RS02280 | -

Subsystem: Pyrimidine metabolism